Aminobenzoate degradation in [Bacteroides] sp. CAG:709 (metagenomic species pangenome msp_0416)
Subsystem of Gut microbiome atlas model msp_0416, a genome-scale metabolic model of [Bacteroides] sp. CAG:709 (metagenomic species pangenome msp_0416). It holds 4 reactions.
The model file names no subsystems; reactions are grouped by the subsystem or pathway that their identifiers have in BiGG, VMH, KEGG or MetaCyc, so a group may be only a fragment of its pathway.

1. 4-Hydroxybenzoate carboxy-lyase (rxn00921), EC 4.1.1.61
   H+ + 4-Hydroxybenzoate => CO2 + Phenol  (cytosol)

2. phenol,NADPH:oxogen oxidoreductase (2-hydroxylating) (rxn00586), EC 1.14.13.7
   NADPH + O2 + H+ + Phenol => H2O + NADP + Catechol  (cytosol)

3. 4-Nitrophenyl phosphate phosphohydrolase (rxn02166), EC 3.1.3.1, 3.1.3.2, 3.1.3.41
   H2O + 4-Nitrophenyl phosphate => Phosphate + H+ + PNP  (cytosol)

4. rxn07479, EC 1.1.2.-
   FMN + (S)-Mandelate => FMNH2 + Benzoylformate  (cytosol)